A KEGG organism pathway
Organism: Nitrosopumilus oxyclinae (Prokaryotes > Archaea > Nitrososphaerota > Nitrosopumilus)
The steps and any description are KEGG's general ones. This genome's genes are matched to them by orthology.

Reaction sequence 1
1) UMP <=> UDP. ATP + UMP <=> ADP + UDP (R00158, EC 2.7.4.22). Catalysed by uridylate kinase: pyrH (C5F49_08640).
2) UDP <=> UTP. ATP + UDP <=> ADP + UTP (R00156, EC 2.7.4.6). Catalysed by nucleoside-diphosphate kinase: C5F49_01115.
3) UTP => CTP. ATP + UTP + Ammonia <=> ADP + Orthophosphate + CTP (R00571, EC 6.3.4.2). Catalysed by CTP synthase: pyrG (C5F49_04055). Alternatively: ATP + UTP + L-Glutamine + H2O <=> ADP + Orthophosphate + CTP + L-Glutamate (R00573, EC 6.3.4.2). Catalysed by CTP synthase: pyrG.
4) CTP <=> CDP. ATP + CDP <=> ADP + CTP (R00570, EC 2.7.4.6). Catalysed by nucleoside-diphosphate kinase: C5F49_01115.

Reaction sequence 2
1) IMP => N6-(1,2-Dicarboxyethyl)-AMP. GTP + IMP + L-Aspartate <=> GDP + Orthophosphate + N6-(1,2-Dicarboxyethyl)-AMP (R01135, EC 6.3.4.4). Catalysed by adenylosuccinate synthase: C5F49_07415.
2) N6-(1,2-Dicarboxyethyl)-AMP => AMP. N6-(1,2-Dicarboxyethyl)-AMP <=> Fumarate + AMP (R01083, EC 4.3.2.2). Catalysed by adenylosuccinate lyase: purB (C5F49_07560).
3) AMP <=> ADP. ATP + AMP <=> 2 ADP (R00127, EC 2.7.4.3). Catalysed by adenylate kinase: C5F49_02120; adenylate kinase: C5F49_07930.
4) ADP <=> ATP. ATP + NDP <=> ADP + Nucleoside triphosphate (R00331, EC 2.7.4.6). Catalysed by nucleoside-diphosphate kinase: C5F49_01115.

Reaction sequence 3
1) ADP => dADP. dADP + Thioredoxin disulfide + H2O <=> Thioredoxin + ADP (R02017, EC 1.17.4.1). Catalysed by ribonucleoside-diphosphate reductase alpha chain: C5F49_08420.
2) dADP <=> dATP. ATP + dADP <=> ADP + dATP (R01137, EC 2.7.4.6). Catalysed by nucleoside-diphosphate kinase: C5F49_01115.
3) New starting compound: GDP => dGDP. dGDP + Thioredoxin disulfide + H2O <=> GDP + Thioredoxin (R02019, EC 1.17.4.1). Catalysed by ribonucleoside-diphosphate reductase alpha chain: C5F49_08420.
4) dGDP <=> dGTP. ATP + dGDP <=> ADP + dGTP (R01857, EC 2.7.4.6). Catalysed by nucleoside-diphosphate kinase: C5F49_01115.
5) New starting compound: CDP => dCDP. dCDP + Thioredoxin disulfide + H2O <=> Thioredoxin + CDP (R02024, EC 1.17.4.1). Catalysed by ribonucleoside-diphosphate reductase alpha chain: C5F49_08420.
6) dCDP <=> dCTP. ATP + dCDP <=> ADP + dCTP (R02326, EC 2.7.4.6). Catalysed by nucleoside-diphosphate kinase: C5F49_01115.
7) New starting compound: UDP <=> dUDP. dUDP + Thioredoxin disulfide + H2O <=> Thioredoxin + UDP (R02018, EC 1.17.4.1). Catalysed by ribonucleoside-diphosphate reductase alpha chain: C5F49_08420.
8) dUDP <=> dUTP. ATP + dUDP <=> ADP + dUTP (R02331, EC 2.7.4.6). Catalysed by nucleoside-diphosphate kinase: C5F49_01115.

Reaction sequence 4 (genes listed for only part of it)
1) IMP => Xanthosine 5'-phosphate. IMP + NAD+ + H2O <=> Xanthosine 5'-phosphate + NADH + H+ (R01130, EC 1.1.1.205). Catalysed by IMP dehydrogenase: C5F49_08110.
2) Xanthosine 5'-phosphate => GMP. ATP + Xanthosine 5'-phosphate + Ammonia <=> AMP + Diphosphate + GMP (R01230, EC 6.3.5.2). Catalysed by GMP synthase (glutamine-hydrolysing): C5F49_00420, C5F49_08130. Alternatively: ATP + Xanthosine 5'-phosphate + L-Glutamine + H2O <=> AMP + Diphosphate + GMP + L-Glutamate (R01231, EC 6.3.5.2). Catalysed by GMP synthase (glutamine-hydrolysing): C5F49_00420, C5F49_08130.
3) GMP <=> GDP. Reaction R00332. No gene is listed for this step.
4) GDP <=> GTP. ATP + GDP <=> ADP + GTP (R00330, EC 2.7.4.6). Catalysed by nucleoside-diphosphate kinase: C5F49_01115.

Further reactions
- dTMP => dTDP. ATP + dTMP <=> ADP + dTDP (R02094, EC 2.7.4.9). Catalysed by dTMP kinase: tmk (C5F49_08650).
- dTDP <=> dTTP. ATP + dTDP <=> ADP + dTTP (R02093, EC 2.7.4.6). Catalysed by nucleoside-diphosphate kinase: C5F49_01115.
- Adenine <=> AMP. AMP + Diphosphate <=> Adenine + 5-Phospho-alpha-D-ribose 1-diphosphate (R00190, EC 2.4.2.7). Catalysed by adenine phosphoribosyltransferase: C5F49_07320.
- Adenine => Hypoxanthine. Adenine + H2O <=> Hypoxanthine + Ammonia (R01244, EC 3.5.4.2). Catalysed by adenine deaminase: C5F49_08160.
- CMP <=> CDP. ATP + CMP <=> ADP + CDP (R00512, EC 2.7.4.25). Catalysed by CMP/dCMP kinase: C5F49_02130.
- dCMP => dUMP. dCMP + H2O <=> dUMP + Ammonia (R01663, EC 3.5.4.12). Catalysed by dCMP deaminase: C5F49_03805.
- dUMP => dUDP. ATP + dUMP <=> ADP + dUDP (R02098, EC 2.7.4.9). Catalysed by dTMP kinase: tmk.
- dCMP <=> dCDP. ATP + dCMP <=> ADP + dCDP (R01665, EC 2.7.4.25). Catalysed by CMP/dCMP kinase: C5F49_02130.
- ATP => dATP. ATP + Formate <=> dATP + CO2 + H2O (R11634, EC 1.1.98.6). Catalysed by ribonucleoside-triphosphate reductase (formate): C5F49_08425.
- GTP => dGTP. GTP + Formate <=> dGTP + CO2 + H2O (R11633, EC 1.1.98.6). Catalysed by ribonucleoside-triphosphate reductase (formate): C5F49_08425.
- UTP => dUTP. UTP + Formate <=> dUTP + CO2 + H2O (R11635, EC 1.1.98.6). Catalysed by ribonucleoside-triphosphate reductase (formate): C5F49_08425.
- CTP => dCTP. CTP + Formate <=> dCTP + CO2 + H2O (R11636, EC 1.1.98.6). Catalysed by ribonucleoside-triphosphate reductase (formate): C5F49_08425.
- XTP => Xanthosine 5'-phosphate. XTP + H2O <=> Xanthosine 5'-phosphate + Diphosphate (R02720, EC 3.6.1.66). Catalysed by XTP/dITP diphosphohydrolase: rdgB (C5F49_07905).
- dIDP <=> dITP. ATP + dIDP <=> ADP + dITP (R03530, EC 2.7.4.6). Catalysed by nucleoside-diphosphate kinase: C5F49_01115.
- dITP => 2'-Deoxyinosine 5'-phosphate. dITP + H2O <=> 2'-Deoxyinosine 5'-phosphate + Diphosphate (R03531, EC 3.6.1.66). Catalysed by XTP/dITP diphosphohydrolase: rdgB.
- IDP <=> ITP. ATP + IDP <=> ADP + ITP (R00722, EC 2.7.4.6). Catalysed by nucleoside-diphosphate kinase: C5F49_01115.
- dAMP <=> dADP. ATP + dAMP <=> ADP + dADP (R01547, EC 2.7.4.3). Catalysed by adenylate kinase: C5F49_02120; adenylate kinase: C5F49_07930.

Name of this pathway: Nucleotide metabolism - Nitrosopumilus oxyclinae
KEGG pathway nox01232
Class: Pathway map

Modules complete in this genome
- Adenine ribonucleotide biosynthesis, IMP => ADP,ATP (M00049)
- Pyrimidine ribonucleotide biosynthesis, UMP => UDP/UTP,CDP/CTP (M00052)
